Threonine and Lysine Metabolism in Pseudomonas putida KT2440
Subsystem of P.put_malonate (SBGlab/introduccion_a_FLYCOP), a genome-scale metabolic model of Pseudomonas putida KT2440. It holds 18 reactions and 21 genes.
The model file names no subsystems; reactions are grouped by the subsystem or pathway that their identifiers have in BiGG, VMH, KEGG or MetaCyc, so a group may be only a fragment of its pathway.

reaction | equation | compartment | EC | gene rule | PMID
ASPK: Aspartate kinase | ATP + L-Aspartate ⇌ 4-Phospho-L-aspartate + ADP | cytosol | 2.7.2.4 | PP_4473 | -
ASAD: Aspartate-semialdehyde dehydrogenase | L-Aspartate 4-semialdehyde + Nicotinamide adenine dinucleotide phosphate + Phosphate ⇌ 4-Phospho-L-aspartate + H+ + Nicotinamide adenine dinucleotide phosphate - reduced | cytosol | 1.2.1.11 | PP_1989 | -
HSDy: Homoserine dehydrogenase (NADPH) | L-Homoserine + Nicotinamide adenine dinucleotide phosphate ⇌ L-Aspartate 4-semialdehyde + H+ + Nicotinamide adenine dinucleotide phosphate - reduced | cytosol | 1.1.1.3 | PP_0664 or PP_1470 | -
DHDPS: Dihydrodipicolinate synthase | L-Aspartate 4-semialdehyde + Pyruvate → 2,3-Dihydrodipicolinate + H+ + 2 H2O | cytosol | - | PP_1237 | -
DHDPRy: Dihydrodipicolinate reductase (NADPH) | 2,3-Dihydrodipicolinate + H+ + Nicotinamide adenine dinucleotide phosphate - reduced → Nicotinamide adenine dinucleotide phosphate + 2,3,4,5-Tetrahydrodipicolinate | cytosol | 1.3.1.26 | PP_4725 | -
THDPS: Tetrahydrodipicolinate succinylase | H2O + Succinyl-CoA + 2,3,4,5-Tetrahydrodipicolinate → Coenzyme A + N-Succinyl-2-L-amino-6-oxoheptanedioate | cytosol | 2.3.1.117 | PP_1530 | -
SDPTA: Succinyldiaminopimelate transaminase | 2-Oxoglutarate + N-Succinyl-LL-2,6-diaminoheptanedioate ⇌ L-Glutamate + N-Succinyl-2-L-amino-6-oxoheptanedioate | cytosol | 2.6.1.17 | PP_1588 or PP_4481 | -
HSK: Homoserine kinase | ATP + L-Homoserine → ADP + H+ + O-Phospho-L-homoserine | cytosol | 2.7.1.39 | PP_0121 | -
THRS: Threonine synthase | H2O + O-Phospho-L-homoserine → Phosphate + L-Threonine | cytosol | 4.2.3.1 | PP_1471 or PP_0662 | -
THRA: Threonine aldolase | L-Threonine ⇌ Acetaldehyde + Glycine | cytosol | 4.1.2.48, 4.1.2.5 | PP_0321 | -
THRA2: L-allo-Threonine Aldolase | L-Allo-threonine ⇌ Acetaldehyde + Glycine | cytosol | - | PP_0321 | -
SDPDS: Succinyl-diaminopimelate desuccinylase | H2O + N-Succinyl-LL-2,6-diaminoheptanedioate → LL-2,6-Diaminoheptanedioate + Succinate | cytosol | 3.5.1.18 | PP_1525 | -
DAPE: Diaminopimelate epimerase | LL-2,6-Diaminoheptanedioate ⇌ Meso-2,6-Diaminoheptanedioate | cytosol | 5.1.1.7 | PP_3790 or PP_5228 | -
DAPDC: Diaminopimelate decarboxylase | Meso-2,6-Diaminoheptanedioate + H+ → CO2 + L-Lysine | cytosol | 4.1.1.20 | PP_5227 or PP_2077 | -
LYSDC: Lysine decarboxylase | H+ + L-Lysine → 1,5-Diaminopentane + CO2 | cytosol | 4.1.1.18 | PP_4140 | -
ATHRDHr: L-allo-threonine dehydrogenase | L-Allo-threonine + Nicotinamide adenine dinucleotide phosphate ⇌ L-2-Amino-3-oxobutanoate + H+ + Nicotinamide adenine dinucleotide phosphate - reduced | cytosol | 1.1.1.381 | PP_4862 | -
AOBUTDs: L-2-amino-3-oxobutanoate decarboxylation (spontaneous) | L-2-Amino-3-oxobutanoate + H+ → Aminoacetone + CO2 | cytosol | 1.1.1.381 | PP_s0001 | -
APPLDHr: Aminopropanol dehydrogenase reversible | Aminoacetone + H+ + Nicotinamide adenine dinucleotide - reduced ⇌ 1-Aminopropan-2-ol + Nicotinamide adenine dinucleotide | cytosol | 1.1.1.75, 2.3.1.37 | - | -

Genes: PP_s0001, PP_1989, PP_4473, PP_4725, PP_1237, PP_0664, PP_1470, PP_0121, PP_4140, PP_1525, PP_1588, PP_4481, PP_1530, PP_0321, PP_1471, PP_0662, PP_4862, PP_5227, PP_2077, PP_3790, PP_5228